One subsystem of Klebsiella_oxytoca_Metacyc (JunGeng/Microbiota-D3), a genome-scale metabolic model of Klebsiella oxytoca: 9 reactions and 16 genes.

reaction | equation | compartment | EC | gene rule | PMID
4-hydroxy-tetrahydrodipicolinate synthase | L-aspartate 4-semialdehyde + pyruvate → (2S,4S)-4-hydroxy-2,3,4,5-tetrahydrodipicolinate + H+ + H2O | system | 4.3.3.7 | WP_004849574.1 or WP_004853086.1 or WP_025107244.1 | 20503968
4-hydroxy-tetrahydrodipicolinate reductase | (2S,4S)-4-hydroxy-2,3,4,5-tetrahydrodipicolinate + NADH-P-OR-NOP + H+ → (S)-2,3,4,5-tetrahydrodipicolinate + NAD(P)+ + H2O | system | 1.17.1.8 | WP_004098517.1 | 4378965
tetrahydrodipicolinate succinylase | (S)-2,3,4,5-tetrahydrodipicolinate + succinyl-CoA + H2O → coenzyme A + N-succinyl-2-amino-6-ketopimelate | system | 2.3.1.117 | WP_004098743.1 | -
N-succinyldiaminopimelate-aminotransferase;N-succinyldiaminopimelate aminotransferase | 2-oxoglutarate + N-succinyl-L,L-2,6-diaminopimelate ⇌ L-glutamate + N-succinyl-2-amino-6-ketopimelate | system | 2.6.1.17 | WP_004849472.1 or WP_014839676.1 | -
aspartate kinase;aspartokinase | ATP + L-aspartate → ADP + L-aspartyl-4-phosphate | system | 2.7.2.4 | WP_004097732.1 or WP_014227430.1 or WP_047724553.1 | -
aspartate semialdehyde dehydrogenase;aspartate-beta-semialdehyde dehydrogenase;aspartate-semialdehyde dehydrogenase | L-aspartate 4-semialdehyde + NADP+ + phosphate ⇌ L-aspartyl-4-phosphate + NADPH + H+ | system | 1.2.1.11 | WP_004854992.1 or WP_047723154.1 or WP_047723814.1 | -
succinyl-diaminopimelate desuccinylase;N-succinyl-L,L-diaminopimelate desuccinylase | N-succinyl-L,L-2,6-diaminopimelate + H2O → L,L-diaminopimelate + succinate | system | 3.5.1.18 | WP_004853076.1 | -
diaminopimelate epimerase | L,L-diaminopimelate ⇌ meso-diaminopimelate | system | 5.1.1.7 | WP_004127458.1 | -
diaminopimelate decarboxylase | meso-diaminopimelate + H+ → CO2 + L-lysine | system | 4.1.1.20 | WP_047722967.1 | -

Genes: WP_004849574.1, WP_004853086.1, WP_025107244.1, WP_004127458.1, WP_047722967.1, WP_004098517.1, WP_004097732.1, WP_014227430.1, WP_047724553.1, WP_004854992.1, WP_047723154.1, WP_047723814.1, WP_004098743.1, WP_004849472.1, WP_014839676.1, WP_004853076.1

Subsystem: L-lysine biosynthesis I